Tryptophan metabolism in Roseburia intestinalis
Subsystem of Roseburia_intestinalis (ChildrenGutMicrobialGEMs), a genome-scale metabolic model of Roseburia intestinalis. It holds 7 reactions.

1. L-Tryotophan indole-lyase (deaminating), EC 4.1.99.1
   H2O + L-Tryptophan → Pyruvate + NH3 + indol  (cytosol)
   Genes: unknown gene

2. L-tryptophan:oxygen 2,3-oxidoreductase (decyclizing), EC 1.13.11.11
   O2 + L-Tryptophan → N-Formylkynurenine  (cytosol)
   Genes: unknown gene

3. N-Formyl-L-kynurenine amidohydrolase, EC 3.5.1.9
   H2O + N-Formylkynurenine → H+ + Formate + L-Kynurenine  (cytosol)
   Genes: unknown gene

4. L-Kynurenine,NADPH:oxygen oxidoreductase (3-hydroxylating), EC 1.14.13.9
   H+ + NADPH + O2 + L-Kynurenine → H2O + NADP + 3-Hydroxy-L-kynurenine  (cytosol)
   Genes: unknown gene

5. 3-Hydroxy-L-kynurenine hydrolase, EC 3.7.1.3
   H2O + 3-Hydroxy-L-kynurenine → H+ + L-Alanine + 3-Hydroxyanthranilate  (cytosol)
   Genes: unknown gene

6. 3-Hydroxyanthranilate:oxygen 3,4-oxidoreductase (decyclizing), EC 1.13.11.6
   O2 + 3-Hydroxyanthranilate → H+ + 2-Amino-3-carboxymuconate semialdehyde  (cytosol)
   Genes: unknown gene

7. rxn02989
   2-Amino-3-carboxymuconate semialdehyde → H2O + Quinolinate  (cytosol)
   Genes: unknown gene